Path2Models BMID000000140454: Alanine, aspartate and glutamate metabolism
Organism: Bradyrhizobium japonicum (strain USDA 110)
32 reactions and 77 genes.
The model assigns no subsystems; reactions are grouped by the KEGG pathway of their KEGG reaction, so a group may be only a fragment of its pathway. Arrows are two-way because the pipeline did not curate directions.

1. 5-phosphoribosylamine:diphosphate phospho-alpha-D-ribosyltransferase (glutamate-amidating) (MNXR55597_i), EC 2.4.2.14
   H2O + L-glutamine zwitterion + 5-phosphoribosyl diphosphate ⇌ diphosphate(3-) + 5-phosphonato-D-ribosylaminium(1-) + L-glutamate  (intracellular)
   Genes: bll4060 or MetaCyc_GJEJ_4085_MONOMER
   KEGG R01072

2. hydrogen-carbonate:L-glutamine amido-ligase (ADP-forming, carbamate-phosphorylating) (MNXR33037_i), EC 6.3.5.5
   H2O + 2 ATP + L-glutamine zwitterion + bicarbonate ⇌ 2 H(+) + carbamoyl phosphate(2-) + 2 ADP + L-glutamate + phosphate  (intracellular)
   Genes: blr7371 or blr7377 or MetaCyc_GJEJ_7425_MONOMER or MetaCyc_GJEJ_7431_MONOMER
   KEGG R00575

3. carbamoyl-phosphate:L-aspartate carbamoyltransferase (MNXR856_i), EC 2.1.3.2
   H(+) + N-carbamoyl-L-aspartate(2-) + phosphate ⇌ carbamoyl phosphate(2-) + L-aspartate(1-)  (intracellular)
   Genes: blr5099 or MetaCyc_GJEJ_5137_MONOMER
   KEGG R01397

4. IMP:L-aspartate ligase (GDP-forming) (MNXR54990_i), EC 6.3.4.4
   H(+) + IMP(2-) + L-aspartate(1-) + GTP ⇌ 2 H(+) + GDP(2-) + N(6)-(1,2-dicarboxylatoethyl)-AMP(4-) + phosphate  (intracellular)
   Genes: bll7052 or MetaCyc_GJEJ_7105_MONOMER
   KEGG R01135

5. N6-(1,2-dicarboxyethyl)AMP AMP-lyase (fumarate-forming) (MNXR514_i), EC 4.3.2.2
   AMP + fumarate(2-) ⇌ N(6)-(1,2-dicarboxylatoethyl)-AMP(4-)  (intracellular)
   Genes: blr5690 or MetaCyc_GJEJ_5737_MONOMER
   KEGG R01083

6. L-aspartate:L-glutamine amido-ligase (AMP-forming) (MNXR33036_i), EC 6.3.5.4
   H2O + ATP + L-glutamine zwitterion + L-aspartate(1-) ⇌ H(+) + diphosphate(3-) + AMP + L-asparagine zwitterion + L-glutamate  (intracellular)
   Genes: bll6010 or blr6298 or bll4950 or blr7743 or blr7744 or MetaCyc_GJEJ_6057_MONOMER or MetaCyc_GJEJ_6345_MONOMER
   KEGG R00578

7. L-Asparagine amidohydrolase (MNXR842_i), EC 3.5.1.1, 3.5.1.38, 3.5.5.4
   NH4(+) + L-aspartate(1-) ⇌ L-asparagine zwitterion + H2O  (intracellular)
   Genes: bll4950 or bll6010 or blr6298 or MetaCyc_GJEJ_4986_MONOMER
   KEGG R00485

8. L-aspartate:ammonia ligase (AMP-forming) (MNXR844_i), EC 6.3.1.1, 6.3.5.4
   H(+) + diphosphate(3-) + AMP + L-asparagine zwitterion ⇌ NH4(+) + ATP + L-aspartate(1-)  (intracellular)
   Genes: bll4950 or bll6010 or blr6298 or MetaCyc_GJEJ_6057_MONOMER or MetaCyc_GJEJ_6345_MONOMER
   KEGG R00483

9. L-aspartate 4-carboxy-lyase (L-alanine-forming) (MNXR5617_i), EC 4.1.1.12
   H(+) + L-aspartate(1-) ⇌ CO(2) + L-alanine zwitterion  (intracellular)
   Genes: blr3477
   KEGG R00397

10. L-Alanine:glyoxylate aminotransferase (MNXR574_i), EC 2.6.1.44
   pyruvate + glycine ⇌ L-alanine zwitterion + glyoxylate  (intracellular)
   Genes: bll6037 or bll6039 or blr0373 or blr1738 or blr3179
   KEGG R00369

11. L-Alanine:NAD+ oxidoreductase (deaminating) (MNXR621_i), EC 1.4.1.1
   H2O + L-alanine zwitterion + NAD(+) ⇌ H(+) + NADH(2-) + NH4(+) + pyruvate  (intracellular)
   Genes: blr1738 or blr3179 or bll6037 or bll6039 or blr0373 or MetaCyc_GJEJ_1758_MONOMER or MetaCyc_GJEJ_3203_MONOMER
   KEGG R00396

12. Succinate-semialdehyde:NAD+ oxidoreductase (MNXR4909_i), EC 1.2.1.16, 1.2.1.24
   2 H(+) + NADH(2-) + succinate(2-) ⇌ 4-oxobutanoate + H2O + NAD(+)  (intracellular)
   Genes: bll3998 or blr0807
   KEGG R00713

13. L-glutamate:NAD+ oxidoreductase (transaminating) (MNXR31608_i), EC 1.4.1.14
   H(+) + NADH(2-) + 2-oxoglutarate + L-glutamine zwitterion ⇌ NAD(+) + 2 L-glutamate  (intracellular)
   Genes: blr7743 or blr7744 or bll7416 or blr3627 or blr7995 or bll6010 or blr6298 or MetaCyc_GJEJ_99_MONOMER or MetaCyc_GJEJ_6793_MONOMER or MetaCyc_GJEJ_7799_MONOMER
   KEGG R00093

14. L-Aspartate:2-oxoglutarate aminotransferase (MNXR32641_i), EC 2.6.1.1
   oxaloacetate + L-glutamate ⇌ 2-oxoglutarate + L-aspartate(1-)  (intracellular)
   Genes: bll7416 or blr3627 or MetaCyc_GJEJ_4322_MONOMER or MetaCyc_GJEJ_621_MONOMER or MetaCyc_GJEJ_3345_MONOMER or MetaCyc_GJEJ_3501_MONOMER or MetaCyc_GJEJ_3643_MONOMER or MetaCyc_GJEJ_3651_MONOMER or MetaCyc_GJEJ_7471_MONOMER
   KEGG R00355

15. L-Glutamate:NADP+ oxidoreductase (transaminating) (MNXR31609_i), EC 1.4.1.13
   H(+) + 2-oxoglutarate + L-glutamine zwitterion + NADPH ⇌ NADP(+) + 2 L-glutamate  (intracellular)
   Genes: blr7743 or blr7744 or bll7416 or blr3627 or blr7995 or bll6010 or blr6298 or MetaCyc_GJEJ_99_MONOMER or MetaCyc_GJEJ_6793_MONOMER or MetaCyc_GJEJ_7799_MONOMER or MetaCyc_GJEJ_7800_MONOMER
   KEGG R00114

16. L-glutamate:NAD+ oxidoreductase (deaminating) (MNXR32818_i), EC 1.4.1.2, 1.4.1.3, 1.4.1.4
   H2O + NAD(+) + L-glutamate ⇌ H(+) + NADH(2-) + NH4(+) + 2-oxoglutarate  (intracellular)
   Genes: blr7995 or bll7416 or blr3627 or blr7743 or blr7744
   KEGG R00243

17. 4-aminobutanoate:2-oxoglutarate aminotransferase (MNXR30569_i), EC 2.6.1.19
   4-oxobutanoate + L-glutamate ⇌ 4-aminobutanoate + 2-oxoglutarate  (intracellular)
   Genes: blr4134 or MetaCyc_GJEJ_1107_MONOMER
   KEGG R01648

18. 4-aminobutyrate transaminase (pyruvate dependent) (MNXR22781_i), EC 2.6.1.-, 2.6.1.96
   4-oxobutanoate + L-alanine zwitterion ⇌ 4-aminobutanoate + pyruvate  (intracellular)
   Genes: blr4134
   KEGG R10178

19. L-Alanine:2-oxoglutarate aminotransferase (MNXR32635_i), EC 2.6.1.2
   pyruvate + L-glutamate ⇌ 2-oxoglutarate + L-alanine zwitterion  (intracellular)
   Genes: bll6037 or bll6039 or blr0373 or blr1738 or blr3179 or bll7416 or blr3627
   KEGG R00258

20. L-Glutamate:NADP+ oxidoreductase (deaminating) (MNXR33333_i), EC 1.4.1.13, 1.4.1.2, 1.4.1.3, 1.4.1.4
   H2O + NADP(+) + L-glutamate ⇌ H(+) + NH4(+) + 2-oxoglutarate + NADPH  (intracellular)
   Genes: bll7416 or blr3627 or blr7743 or blr7744 or blr7995 or MetaCyc_GJEJ_99_MONOMER or MetaCyc_GJEJ_6793_MONOMER or MetaCyc_GJEJ_7799_MONOMER or MetaCyc_GJEJ_7800_MONOMER
   KEGG R00248

21. L-Aspartic acid:oxygen oxidoreductase (deaminating) (MNXR863_i), EC 1.4.3.15, 1.4.3.16, 1.4.3.2
   H2O + dioxygen + L-aspartate(1-) ⇌ NH4(+) + hydrogen peroxide + oxaloacetate  (intracellular)
   Genes: bll2541
   KEGG R00357

22. L-Aspartate ammonia-lyase (MNXR869_i), EC 3.5.1.38, 4.3.1.1
   NH4(+) + fumarate(2-) ⇌ L-aspartate(1-)  (intracellular)
   Genes: blr1326 or MetaCyc_GJEJ_1338_MONOMER
   KEGG R00490

23. L-Citrulline:L-aspartate ligase (AMP-forming) (MNXR783_i), EC 6.3.4.5
   H(+) + diphosphate(3-) + AMP + (N(omega)-L-arginino)succinate(1-) ⇌ L-citrulline zwitterion + ATP + L-aspartate(1-)  (intracellular)
   Genes: bll0522 or MetaCyc_GJEJ_525_MONOMER
   KEGG R01954

24. L-alanine:oxaloacetate aminotransferase (MNXR14595_i), EC 2.6.1.12
   pyruvate + L-aspartate(1-) ⇌ L-alanine zwitterion + oxaloacetate  (intracellular)
   Genes: bll6037 or bll6039 or blr0373 or blr1738 or blr3179
   KEGG R00400

25. aspartate racemase (MNXR6487_i), EC 5.1.1.13
   D-aspartate(1-) ⇌ L-aspartate(1-)  (intracellular)
   Genes: MetaCyc_GJEJ_8212_MONOMER
   KEGG R00491

26. L-Glutamate:ammonia ligase (ADP-forming) (MNXR32767_i), EC 6.3.1.2
   H(+) + L-glutamine zwitterion + ADP + phosphate ⇌ NH4(+) + ATP + L-glutamate  (intracellular)
   Genes: bll1069 or blr4169 or blr4835 or blr4949 or bll3935 or bll4798 or MetaCyc_GJEJ_2104_MONOMER or MetaCyc_GJEJ_4193_MONOMER or MetaCyc_GJEJ_4195_MONOMER or MetaCyc_GJEJ_4868_MONOMER or MetaCyc_GJEJ_4985_MONOMER or MetaCyc_GJEJ_1078_MONOMER
   KEGG R00253

27. L-Glutamine amidohydrolase (MNXR32746_i), EC 1.4.1.13, 1.4.7.1, 3.5.1.2, 3.5.1.38, 4.3.3.6, 6.3.5.4, 6.3.5.5
   H2O + L-glutamine zwitterion ⇌ NH4(+) + L-glutamate  (intracellular)
   Genes: bll3935 or bll4798 or bll1069 or blr4169 or blr4835 or blr4949 or MetaCyc_GJEJ_99_MONOMER or MetaCyc_GJEJ_3960_MONOMER or MetaCyc_GJEJ_4831_MONOMER or MetaCyc_GJEJ_6057_MONOMER or MetaCyc_GJEJ_6793_MONOMER or MetaCyc_GJEJ_7799_MONOMER or MetaCyc_GJEJ_6345_MONOMER or MetaCyc_GJEJ_7425_MONOMER or MetaCyc_GJEJ_7431_MONOMER or MetaCyc_GJEJ_7800_MONOMER
   KEGG R00256

28. (S)-1-pyrroline-5-carboxylate:NAD+ oxidoreductase (MNXR32068_i), EC 1.5.1.-, 1.5.1.12
   2 H2O + (S)-1-pyrroline-5-carboxylate + NAD(+) ⇌ H(+) + NADH(2-) + L-glutamate  (intracellular)
   Genes: blr7261
   KEGG R00707

29. (S)-1-pyrroline-5-carboxylate:NADP+ oxidoreductase (MNXR32829_i), EC 1.5.1.12
   2 H2O + (S)-1-pyrroline-5-carboxylate + NADP(+) ⇌ H(+) + NADPH + L-glutamate  (intracellular)
   Genes: blr7261 or MetaCyc_GJEJ_7314_MONOMER
   KEGG R00708

30. L-glutamine:D-fructose-6-phosphate isomerase (deaminating) (MNXR37162_i), EC 2.6.1.16
   L-glutamine zwitterion + beta-D-fructofuranose 6-phosphate(2-) ⇌ 2-ammonio-2-deoxy-D-glucopyranose 6-phosphate(1-) + L-glutamate  (intracellular)
   Genes: bll4607 or blr1632 or blr4409 or MetaCyc_GJEJ_1651_MONOMER or MetaCyc_GJEJ_4639_MONOMER
   KEGG R00768

31. Succinate-semialdehyde:NADP+ oxidoreductase (MNXR4910_i), EC 1.2.1.16, 1.2.1.79
   2 H(+) + succinate(2-) + NADPH ⇌ 4-oxobutanoate + H2O + NADP(+)  (intracellular)
   Genes: bll3998 or blr0807 or MetaCyc_GJEJ_815_MONOMER or MetaCyc_GJEJ_4023_MONOMER
   KEGG R00714

32. 2-(Nomega-L-arginino)succinate arginine-lyase (fumarate-forming) (MNXR782_i), EC 4.3.2.1
   L-argininium(1+) + fumarate(2-) ⇌ (N(omega)-L-arginino)succinate(1-)  (intracellular)
   Genes: blr1381 or MetaCyc_GJEJ_1394_MONOMER
   KEGG R01086